ecModel_batch (SysBioChalmers/EnzymeConstrained_humanModels): Transport reactions (part 5 of 27)
Organism: Homo sapiens
5462 reactions and 575 genes.

reaction | equation | compartment | EC | gene rule | PMID
HMR_5468 | asparagine [cytosol] + glycine [extracellular] -> asparagine [extracellular] + glycine [cytosol] | several | - | SLC7A5 | -
HMR_5311 | asparagine [extracellular] + Na+ [extracellular] -> asparagine [cytosol] + Na+ [cytosol] | several | - | SLC6A15 or SLC38A1 or SLC38A2 or SLC38A4 or SLC6A14 | -
HMR_5495 | asparagine [cytosol] + glutamine [extracellular] -> asparagine [extracellular] + glutamine [cytosol] | several | - | SLC7A5 | -
HMR_5313 | asparagine [extracellular] + H+ [cytosol] + 2 Na+ [extracellular] -> asparagine [cytosol] + H+ [extracellular] + 2 Na+ [cytosol] | several | - | SLC38A5 or SLC38A3 | -
HMR_5507 | asparagine [cytosol] + serine [extracellular] -> asparagine [extracellular] + serine [cytosol] | several | - | SLC7A5 | -
HMR_5752 | asparagine [extracellular] + glycine [cytosol] + Na+ [extracellular] -> asparagine [cytosol] + glycine [extracellular] + Na+ [cytosol] | several | - | SLC7A6 | -
HMR_5518 | asparagine [cytosol] + methionine [extracellular] -> asparagine [extracellular] + methionine [cytosol] | several | - | SLC7A5 | -
HMR_5754 | asparagine [extracellular] + glutamine [cytosol] + Na+ [extracellular] -> asparagine [cytosol] + glutamine [extracellular] + Na+ [cytosol] | several | - | SLC7A6 or SLC1A5 | -
HMR_5528 | asparagine [cytosol] + tryptophan [extracellular] -> asparagine [extracellular] + tryptophan [cytosol] | several | - | SLC7A5 or ABCA1 | -
HMR_5755 | asparagine [extracellular] + Na+ [extracellular] + serine [cytosol] -> asparagine [cytosol] + Na+ [cytosol] + serine [extracellular] | several | - | SLC7A6 or SLC1A5 | -
HMR_5537 | asparagine [cytosol] + phenylalanine [extracellular] -> asparagine [extracellular] + phenylalanine [cytosol] | several | - | SLC7A5 or ABCA1 | -
HMR_5756 | asparagine [extracellular] + methionine [cytosol] + Na+ [extracellular] -> asparagine [cytosol] + methionine [extracellular] + Na+ [cytosol] | several | - | SLC7A6 | -
HMR_5545 | asparagine [cytosol] + tyrosine [extracellular] -> asparagine [extracellular] + tyrosine [cytosol] | several | - | SLC7A5 | -
HMR_5757 | asparagine [extracellular] + Na+ [extracellular] + tryptophan [cytosol] -> asparagine [cytosol] + Na+ [cytosol] + tryptophan [extracellular] | several | - | SLC7A6 | -
HMR_5558 | asparagine [cytosol] + leucine [extracellular] -> asparagine [extracellular] + leucine [cytosol] | several | - | SLC7A5 | -
HMR_5758 | asparagine [extracellular] + Na+ [extracellular] + phenylalanine [cytosol] -> asparagine [cytosol] + Na+ [cytosol] + phenylalanine [extracellular] | several | - | SLC7A6 | -
HMR_5563 | asparagine [cytosol] + proline [extracellular] -> asparagine [extracellular] + proline [cytosol] | several | - | SLC7A5 | -
HMR_5759 | asparagine [extracellular] + Na+ [extracellular] + tyrosine [cytosol] -> asparagine [cytosol] + Na+ [cytosol] + tyrosine [extracellular] | several | - | SLC7A6 | -
HMR_5568 | asparagine [cytosol] + valine [extracellular] -> asparagine [extracellular] + valine [cytosol] | several | - | SLC7A5 | -
HMR_5760 | asparagine [extracellular] + cysteine [cytosol] + Na+ [extracellular] -> asparagine [cytosol] + cysteine [extracellular] + Na+ [cytosol] | several | - | SLC7A6 or SLC1A5 | -
HMR_5569 | asparagine [cytosol] + threonine [extracellular] -> asparagine [extracellular] + threonine [cytosol] | several | - | SLC7A5 | -
HMR_5761 | asparagine [extracellular] + leucine [cytosol] + Na+ [extracellular] -> asparagine [cytosol] + leucine [extracellular] + Na+ [cytosol] | several | - | SLC7A6 | -
HMR_5570 | asparagine [cytosol] + homoserine [extracellular] -> asparagine [extracellular] + homoserine [cytosol] | several | - | SLC7A5 | -
HMR_5762 | asparagine [extracellular] + Na+ [extracellular] + proline [cytosol] -> asparagine [cytosol] + Na+ [cytosol] + proline [extracellular] | several | - | SLC7A6 | -
HMR_5571 | asparagine [cytosol] + isoleucine [extracellular] -> asparagine [extracellular] + isoleucine [cytosol] | several | - | SLC7A5 | -
HMR_5763 | asparagine [extracellular] + Na+ [extracellular] + valine [cytosol] -> asparagine [cytosol] + Na+ [cytosol] + valine [extracellular] | several | - | SLC7A6 | -
HMR_5597 | asparagine [cytosol] + glycine [extracellular] + Na+ [extracellular] -> asparagine [extracellular] + glycine [cytosol] + Na+ [cytosol] | several | - | SLC7A6 or SLC7A5 | -
HMR_5764 | asparagine [extracellular] + Na+ [extracellular] + threonine [cytosol] -> asparagine [cytosol] + Na+ [cytosol] + threonine [extracellular] | several | - | SLC7A6 or SLC1A5 | -
HMR_5627 | asparagine [cytosol] + glutamine [extracellular] + Na+ [extracellular] -> asparagine [extracellular] + glutamine [cytosol] + Na+ [cytosol] | several | - | SLC7A6 or SLC1A5 | -
HMR_5765 | asparagine [extracellular] + homoserine [cytosol] + Na+ [extracellular] -> asparagine [cytosol] + homoserine [extracellular] + Na+ [cytosol] | several | - | SLC7A6 | -
HMR_5642 | asparagine [cytosol] + Na+ [extracellular] + serine [extracellular] -> asparagine [extracellular] + Na+ [cytosol] + serine [cytosol] | several | - | SLC7A6 or SLC1A5 | -
HMR_5766 | asparagine [extracellular] + isoleucine [cytosol] + Na+ [extracellular] -> asparagine [cytosol] + isoleucine [extracellular] + Na+ [cytosol] | several | - | SLC7A6 | -
HMR_5657 | asparagine [cytosol] + methionine [extracellular] + Na+ [extracellular] -> asparagine [extracellular] + methionine [cytosol] + Na+ [cytosol] | several | - | SLC7A6 or SLC7A5 | -
HMR_5882 | asparagine [extracellular] + lysine [cytosol] + Na+ [extracellular] -> asparagine [cytosol] + lysine [extracellular] + Na+ [cytosol] | several | - | SLC7A6 | -
HMR_5672 | asparagine [cytosol] + Na+ [extracellular] + tryptophan [extracellular] -> asparagine [extracellular] + Na+ [cytosol] + tryptophan [cytosol] | several | - | SLC7A6 or SLC7A5 | -
HMR_5883 | arginine [cytosol] + asparagine [extracellular] + Na+ [extracellular] -> arginine [extracellular] + asparagine [cytosol] + Na+ [cytosol] | several | - | SLC7A6 | -
HMR_5068 | arginine [extracellular] -> arginine [cytosol] | several | - | SLC7A2 or SLC38A4 or SLC7A1 or SLC7A3 | -
HMR_5578 | arginine [cytosol] + lysine [extracellular] -> arginine [extracellular] + lysine [cytosol] | several | - | SLC7A6 or SLC7A5 or SLC3A2 | -
HMR_5923 | arginine [extracellular] + glycine [cytosol] -> arginine [cytosol] + glycine [extracellular] | several | - | SLC7A9 and SLC7A6 and SLC3A1 | -
HMR_5582 | arginine [cytosol] + ornithine [extracellular] -> arginine [extracellular] + ornithine [cytosol] | several | - | SLC7A6 or SLC7A5 | -
HMR_5925 | arginine [extracellular] + glutamine [cytosol] -> arginine [cytosol] + glutamine [extracellular] | several | - | SLC7A9 and SLC7A6 and SLC3A1 | -
HMR_5583 | arginine [cytosol] + histidine [extracellular] -> arginine [extracellular] + histidine [cytosol] | several | - | SLC7A6 or SLC7A5 | -
HMR_5926 | arginine [extracellular] + serine [cytosol] -> arginine [cytosol] + serine [extracellular] | several | - | SLC7A9 and SLC7A6 and SLC3A1 | -
HMR_5584 | arginine [cytosol] + citrulline [extracellular] -> arginine [extracellular] + citrulline [cytosol] | several | - | SLC7A6 or SLC7A5 | -
HMR_5927 | arginine [extracellular] + methionine [cytosol] -> arginine [cytosol] + methionine [extracellular] | several | - | SLC7A9 and SLC7A6 and SLC3A1 | -
HMR_5828 | arginine [cytosol] + glycine [extracellular] + Na+ [extracellular] -> arginine [extracellular] + glycine [cytosol] + Na+ [cytosol] | several | - | SLC7A6 | -
HMR_5928 | arginine [extracellular] + tryptophan [cytosol] -> arginine [cytosol] + tryptophan [extracellular] | several | - | SLC7A9 and SLC7A6 and SLC3A1 | -
HMR_5838 | arginine [cytosol] + glutamine [extracellular] + Na+ [extracellular] -> arginine [extracellular] + glutamine [cytosol] + Na+ [cytosol] | several | - | SLC7A6 | -
HMR_5929 | arginine [extracellular] + phenylalanine [cytosol] -> arginine [cytosol] + phenylalanine [extracellular] | several | - | SLC7A9 and SLC7A6 and SLC3A1 | -
HMR_5843 | arginine [cytosol] + Na+ [extracellular] + serine [extracellular] -> arginine [extracellular] + Na+ [cytosol] + serine [cytosol] | several | - | SLC7A6 | -
HMR_5930 | arginine [extracellular] + tyrosine [cytosol] -> arginine [cytosol] + tyrosine [extracellular] | several | - | SLC7A9 and SLC7A6 and SLC3A1 | -
HMR_5848 | arginine [cytosol] + methionine [extracellular] + Na+ [extracellular] -> arginine [extracellular] + methionine [cytosol] + Na+ [cytosol] | several | - | SLC7A6 | -
HMR_5931 | arginine [extracellular] + cysteine [cytosol] -> arginine [cytosol] + cysteine [extracellular] | several | - | SLC7A9 and SLC7A6 and SLC3A1 | -
HMR_5853 | arginine [cytosol] + Na+ [extracellular] + tryptophan [extracellular] -> arginine [extracellular] + Na+ [cytosol] + tryptophan [cytosol] | several | - | SLC7A6 | -
HMR_5932 | arginine [extracellular] + leucine [cytosol] -> arginine [cytosol] + leucine [extracellular] | several | - | SLC7A9 and SLC7A6 and SLC3A1 | -
HMR_5858 | arginine [cytosol] + Na+ [extracellular] + phenylalanine [extracellular] -> arginine [extracellular] + Na+ [cytosol] + phenylalanine [cytosol] | several | - | SLC7A6 | -
HMR_5933 | arginine [extracellular] + proline [cytosol] -> arginine [cytosol] + proline [extracellular] | several | - | SLC7A9 and SLC7A6 and SLC3A1 | -
HMR_5863 | arginine [cytosol] + Na+ [extracellular] + tyrosine [extracellular] -> arginine [extracellular] + Na+ [cytosol] + tyrosine [cytosol] | several | - | SLC7A6 | -
HMR_5934 | arginine [extracellular] + asparagine [cytosol] -> arginine [cytosol] + asparagine [extracellular] | several | - | SLC7A9 and SLC7A6 and SLC3A1 | -
HMR_5868 | arginine [cytosol] + cysteine [extracellular] + Na+ [extracellular] -> arginine [extracellular] + cysteine [cytosol] + Na+ [cytosol] | several | - | SLC7A6 | -
HMR_5935 | arginine [extracellular] + valine [cytosol] -> arginine [cytosol] + valine [extracellular] | several | - | SLC7A9 and SLC7A6 and SLC3A1 | -
HMR_5873 | arginine [cytosol] + leucine [extracellular] + Na+ [extracellular] -> arginine [extracellular] + leucine [cytosol] + Na+ [cytosol] | several | - | SLC7A6 or SLC7A7 or SLC3A2 | -
HMR_5936 | arginine [extracellular] + threonine [cytosol] -> arginine [cytosol] + threonine [extracellular] | several | - | SLC7A9 and SLC7A6 and SLC3A1 | -
HMR_5878 | arginine [cytosol] + Na+ [extracellular] + proline [extracellular] -> arginine [extracellular] + Na+ [cytosol] + proline [cytosol] | several | - | SLC7A6 | -
HMR_5937 | arginine [extracellular] + homoserine [cytosol] -> arginine [cytosol] + homoserine [extracellular] | several | - | SLC7A9 and SLC7A6 and SLC3A1 | -
HMR_5888 | arginine [cytosol] + Na+ [extracellular] + valine [extracellular] -> arginine [extracellular] + Na+ [cytosol] + valine [cytosol] | several | - | SLC7A6 | -
HMR_5938 | arginine [extracellular] + isoleucine [cytosol] -> arginine [cytosol] + isoleucine [extracellular] | several | - | SLC7A9 and SLC7A6 and SLC3A1 | -
HMR_5893 | arginine [cytosol] + Na+ [extracellular] + threonine [extracellular] -> arginine [extracellular] + Na+ [cytosol] + threonine [cytosol] | several | - | SLC7A6 | -
HMR_9592 | arginine [extracellular] + chloride [extracellular] + 2 Na+ [extracellular] -> arginine [cytosol] + chloride [cytosol] + 2 Na+ [cytosol] | several | - | SLC6A9 or SLC6A14 | -
HMR_5898 | arginine [cytosol] + homoserine [extracellular] + Na+ [extracellular] -> arginine [extracellular] + homoserine [cytosol] + Na+ [cytosol] | several | - | SLC7A6 | -
ARGB0AT3tc: Arginine Transport by B0At3 | arginine [extracellular] + chloride [extracellular] + Na+ [extracellular] -> arginine [cytosol] + chloride [cytosol] + Na+ [cytosol] | several | - | CLTRN and SLC6A18 | -
HMR_5903 | arginine [cytosol] + isoleucine [extracellular] + Na+ [extracellular] -> arginine [extracellular] + isoleucine [cytosol] + Na+ [cytosol] | several | - | SLC7A6 | -
PTRCARGte: Putrescine Export via Putrescine/Arginine Exchanger | arginine [extracellular] + putrescine [cytosol] -> arginine [cytosol] + putrescine [extracellular] | several | 3.6.3.44 | SLC7A7 and SLC3A2 | -
HMR_6308 | arginine [cytosol] + ornithine [mitochondria] + H+ [inner mitochondria] -> arginine [mitochondria] + H+ [mitochondria] + ornithine [cytosol] | several | - | SLC25A15 or SLC25A2 | -
HMR_6307 | arginine [mitochondria] + ornithine [cytosol] + H+ [inner mitochondria] -> arginine [cytosol] + H+ [mitochondria] + ornithine [mitochondria] | several | - | SLC25A15 or SLC25A2 | -
HMR_6323 | arginine [cytosol] + H+ [inner mitochondria] -> arginine [mitochondria] + H+ [mitochondria] | several | - | SLC25A15 or SLC25A2 | -
HMR_6324 | arginine [mitochondria] + H+ [cytosol] -> arginine [cytosol] + H+ [mitochondria] | several | - | SLC25A15 or SLC25A2 | -
ARGtm: Arginine Mitochondrial Transport via Ornithine Carrier | arginine [cytosol] + H+ [mitochondria] -> arginine [mitochondria] + H+ [cytosol] | several | 4.3.2.1 | SLC25A15 or SLC25A2 | -
ARGtm_REV: Arginine Mitochondrial Transport via Ornithine Carrier (reversible) | arginine [mitochondria] + H+ [cytosol] -> arginine [cytosol] + H+ [mitochondria] | several | 4.3.2.1 | SLC25A15 or SLC25A2 | -
GLNyLATthc: Transport of Glutamine by Y+Lat1 Or Y+Lat2 with Symporter of H | arginine [cytosol] + glutamine [extracellular] + H+ [extracellular] -> arginine [extracellular] + glutamine [cytosol] + H+ [cytosol] | several | - | (SLC7A6 and SLC3A2) or (SLC7A7 and SLC3A2) | -
ARGN1ASPMDte: Transport by Y+Lat-2 into Extracellular Space | arginine [extracellular] + N1-acetylspermidine [cytosol] -> arginine [cytosol] + N1-acetylspermidine [extracellular] | several | - | SLC7A6 and SLC3A2 | -
HISyLATtc: Transport of L-Histidine by Y+Lat1 Or Y+Lat2 Transporters | arginine [cytosol] + histidine [extracellular] + Na+ [extracellular] -> arginine [extracellular] + histidine [cytosol] + Na+ [cytosol] | several | - | (SLC7A6 and SLC3A2) or (SLC7A7 and SLC3A2) | -
HMR_5578_REV: (reversible) | arginine [extracellular] + lysine [cytosol] -> arginine [cytosol] + lysine [extracellular] | several | - | SLC7A6 or SLC7A5 or SLC3A2 | -
HISyLATthc: Transport of Histidine by Y+Lat1 Or Y+Lat2 with Symporter of H | arginine [cytosol] + H+ [extracellular] + histidine [extracellular] -> arginine [extracellular] + H+ [cytosol] + histidine [cytosol] | several | - | (SLC7A6 and SLC3A2) or (SLC7A7 and SLC3A2) | -
HMR_5582_REV: (reversible) | arginine [extracellular] + ornithine [cytosol] -> arginine [cytosol] + ornithine [extracellular] | several | - | SLC7A6 or SLC7A5 | -
LEUyLAThtc: Transport of Leucine by Y+Lat1 Or Y+Lat2 with Symporter of H | arginine [cytosol] + H+ [extracellular] + leucine [extracellular] -> arginine [extracellular] + H+ [cytosol] + leucine [cytosol] | several | - | (SLC7A6 and SLC3A2) or (SLC7A7 and SLC3A2) | -
HMR_5583_REV: (reversible) | arginine [extracellular] + histidine [cytosol] -> arginine [cytosol] + histidine [extracellular] | several | - | SLC7A6 or SLC7A5 | -
METyLATthc: Transport of Methionine by Y+Lat1 Or Y+Lat2 with Symporter of H | arginine [cytosol] + H+ [extracellular] + methionine [extracellular] -> arginine [extracellular] + H+ [cytosol] + methionine [cytosol] | several | - | (SLC7A6 and SLC3A2) or (SLC7A7 and SLC3A2) | -
HMR_5584_REV: (reversible) | arginine [extracellular] + citrulline [cytosol] -> arginine [cytosol] + citrulline [extracellular] | several | - | SLC7A6 or SLC7A5 | -
PHEyLATthc: Transport of Phenylalanine by Y+Lat1 Or Y+Lat2 with Symport of H | arginine [cytosol] + H+ [extracellular] + phenylalanine [extracellular] -> arginine [extracellular] + H+ [cytosol] + phenylalanine [cytosol] | several | - | (SLC7A6 and SLC3A2) or (SLC7A7 and SLC3A2) | -
HMR_5082 | phenylalanine [cytosol] -> phenylalanine [extracellular] | several | - | (SLC7A8 and SLC3A2) or SLC7A2 or SLC7A5 or SLC16A10 or SLC36A1 or SLC7A1 or SLC43A1 or SLC7A7 or SLC7A3 or SLC43A2 or ENSG00000278550 | -
HMR_5319 | Na+ [extracellular] + phenylalanine [extracellular] -> Na+ [cytosol] + phenylalanine [cytosol] | several | - | SLC7A2 or SLC38A1 or SLC38A2 or SLC38A4 or SLC7A1 or SLC7A3 or SLC6A19 or SLC6A14 | -
HMR_5502 | phenylalanine [cytosol] + serine [extracellular] -> phenylalanine [extracellular] + serine [cytosol] | several | - | SLC7A5 | -
HMR_5463 | glycine [cytosol] + phenylalanine [extracellular] -> glycine [extracellular] + phenylalanine [cytosol] | several | - | SLC7A5 | -
HMR_5459 | glutamine [cytosol] + glycine [extracellular] -> glutamine [extracellular] + glycine [cytosol] | several | - | SLC7A5 | -
HMR_5308 | glutamine [extracellular] + Na+ [extracellular] -> glutamine [cytosol] + Na+ [cytosol] | several | - | SLC6A15 or SLC1A5 or SLC38A1 or SLC38A2 or SLC38A4 or SLC6A19 or SLC6A14 | -
HMR_5078 | glutamine [cytosol] -> glutamine [extracellular] | several | - | (SLC7A8 and SLC3A2) or SLC7A2 or SLC7A5 or SLC36A1 or SLC7A1 or SLC43A1 or SLC7A7 or SLC7A3 or SLC43A2 or ENSG00000278550 | -
HMR_5310 | glutamine [extracellular] + H+ [cytosol] + 2 Na+ [extracellular] -> glutamine [cytosol] + H+ [extracellular] + 2 Na+ [cytosol] | several | - | SLC38A5 or SLC38A3 | -
HMR_5487 | glutamine [cytosol] + serine [extracellular] -> glutamine [extracellular] + serine [cytosol] | several | - | SLC7A5 or SLC7A10 or SLC3A2 | -
HMR_5617 | glutamine [extracellular] + glycine [cytosol] + Na+ [extracellular] -> glutamine [cytosol] + glycine [extracellular] + Na+ [cytosol] | several | - | SLC7A6 or SLC7A5 | -
HMR_5488 | glutamine [cytosol] + methionine [extracellular] -> glutamine [extracellular] + methionine [cytosol] | several | - | SLC7A5 | -
HMR_5619 | glutamine [extracellular] + Na+ [extracellular] + serine [cytosol] -> glutamine [cytosol] + Na+ [cytosol] + serine [extracellular] | several | - | SLC7A6 or SLC1A5 | -
HMR_5489 | glutamine [cytosol] + tryptophan [extracellular] -> glutamine [extracellular] + tryptophan [cytosol] | several | - | SLC7A5 | -
HMR_5620 | glutamine [extracellular] + methionine [cytosol] + Na+ [extracellular] -> glutamine [cytosol] + methionine [extracellular] + Na+ [cytosol] | several | - | SLC7A6 or SLC7A5 | -
HMR_5490 | glutamine [cytosol] + phenylalanine [extracellular] -> glutamine [extracellular] + phenylalanine [cytosol] | several | - | SLC7A5 | -
HMR_5621 | glutamine [extracellular] + Na+ [extracellular] + tryptophan [cytosol] -> glutamine [cytosol] + Na+ [cytosol] + tryptophan [extracellular] | several | - | SLC7A6 or SLC7A5 | -
HMR_5491 | glutamine [cytosol] + tyrosine [extracellular] -> glutamine [extracellular] + tyrosine [cytosol] | several | - | SLC7A5 | -
HMR_5622 | glutamine [extracellular] + Na+ [extracellular] + phenylalanine [cytosol] -> glutamine [cytosol] + Na+ [cytosol] + phenylalanine [extracellular] | several | - | SLC7A6 or SLC7A5 | -
HMR_5493 | glutamine [cytosol] + leucine [extracellular] -> glutamine [extracellular] + leucine [cytosol] | several | - | SLC7A5 | -
HMR_5623 | glutamine [extracellular] + Na+ [extracellular] + tyrosine [cytosol] -> glutamine [cytosol] + Na+ [cytosol] + tyrosine [extracellular] | several | - | SLC7A6 or SLC7A5 | -
HMR_5494 | glutamine [cytosol] + proline [extracellular] -> glutamine [extracellular] + proline [cytosol] | several | - | SLC7A5 | -
HMR_5624 | cysteine [cytosol] + glutamine [extracellular] + Na+ [extracellular] -> cysteine [extracellular] + glutamine [cytosol] + Na+ [cytosol] | several | - | SLC7A6 or SLC1A5 | -
HMR_5707 | cysteine [extracellular] + glycine [cytosol] + Na+ [extracellular] -> cysteine [cytosol] + glycine [extracellular] + Na+ [cytosol] | several | - | SLC7A6 | -
HMR_5504 | cysteine [cytosol] + serine [extracellular] -> cysteine [extracellular] + serine [cytosol] | several | - | SLC7A5 | -
HMR_5709 | cysteine [extracellular] + glutamine [cytosol] + Na+ [extracellular] -> cysteine [cytosol] + glutamine [extracellular] + Na+ [cytosol] | several | - | SLC7A6 or SLC1A5 or SLC1A4 | -
HMR_5515 | cysteine [cytosol] + methionine [extracellular] -> cysteine [extracellular] + methionine [cytosol] | several | - | SLC7A5 | -
HMR_5710 | cysteine [extracellular] + Na+ [extracellular] + serine [cytosol] -> cysteine [cytosol] + Na+ [cytosol] + serine [extracellular] | several | - | SLC7A6 or SLC1A5 or SLC1A4 | -
HMR_5525 | cysteine [cytosol] + tryptophan [extracellular] -> cysteine [extracellular] + tryptophan [cytosol] | several | - | SLC7A5 | -
HMR_5711 | cysteine [extracellular] + methionine [cytosol] + Na+ [extracellular] -> cysteine [cytosol] + methionine [extracellular] + Na+ [cytosol] | several | - | SLC7A6 | -
HMR_5534 | cysteine [cytosol] + phenylalanine [extracellular] -> cysteine [extracellular] + phenylalanine [cytosol] | several | - | SLC7A5 or ABCA1 | -
HMR_5712 | cysteine [extracellular] + Na+ [extracellular] + tryptophan [cytosol] -> cysteine [cytosol] + Na+ [cytosol] + tryptophan [extracellular] | several | - | SLC7A6 | -
HMR_5542 | cysteine [cytosol] + tyrosine [extracellular] -> cysteine [extracellular] + tyrosine [cytosol] | several | - | SLC7A5 | -
HMR_5713 | cysteine [extracellular] + Na+ [extracellular] + phenylalanine [cytosol] -> cysteine [cytosol] + Na+ [cytosol] + phenylalanine [extracellular] | several | - | SLC7A6 | -
HMR_5551 | cysteine [cytosol] + proline [extracellular] -> cysteine [extracellular] + proline [cytosol] | several | - | SLC7A5 | -
HMR_5714 | cysteine [extracellular] + Na+ [extracellular] + tyrosine [cytosol] -> cysteine [cytosol] + Na+ [cytosol] + tyrosine [extracellular] | several | - | SLC7A6 | -
HMR_5553 | cysteine [cytosol] + valine [extracellular] -> cysteine [extracellular] + valine [cytosol] | several | - | SLC7A5 | -
HMR_5715 | cysteine [extracellular] + leucine [cytosol] + Na+ [extracellular] -> cysteine [cytosol] + leucine [extracellular] + Na+ [cytosol] | several | - | SLC7A6 | -
HMR_5554 | cysteine [cytosol] + threonine [extracellular] -> cysteine [extracellular] + threonine [cytosol] | several | - | SLC7A5 | -
HMR_5716 | cysteine [extracellular] + Na+ [extracellular] + proline [cytosol] -> cysteine [cytosol] + Na+ [cytosol] + proline [extracellular] | several | - | SLC7A6 | -
HMR_5555 | cysteine [cytosol] + homoserine [extracellular] -> cysteine [extracellular] + homoserine [cytosol] | several | - | SLC7A5 | -
HMR_5717 | asparagine [cytosol] + cysteine [extracellular] + Na+ [extracellular] -> asparagine [extracellular] + cysteine [cytosol] + Na+ [cytosol] | several | - | SLC7A6 or SLC1A5 or SLC1A4 | -
HMR_5884 | asparagine [extracellular] + Na+ [extracellular] + ornithine [cytosol] -> asparagine [cytosol] + Na+ [cytosol] + ornithine [extracellular] | several | - | SLC7A6 | -
HMR_5687 | asparagine [cytosol] + Na+ [extracellular] + phenylalanine [extracellular] -> asparagine [extracellular] + Na+ [cytosol] + phenylalanine [cytosol] | several | - | SLC7A6 | -
HMR_5885 | asparagine [extracellular] + histidine [cytosol] + Na+ [extracellular] -> asparagine [cytosol] + histidine [extracellular] + Na+ [cytosol] | several | - | SLC7A6 | -
HMR_5702 | asparagine [cytosol] + Na+ [extracellular] + tyrosine [extracellular] -> asparagine [extracellular] + Na+ [cytosol] + tyrosine [cytosol] | several | - | SLC7A6 | -
HMR_5886 | asparagine [extracellular] + citrulline [cytosol] + Na+ [extracellular] -> asparagine [cytosol] + citrulline [extracellular] + Na+ [cytosol] | several | - | SLC7A6 | -
HMR_5732 | asparagine [cytosol] + leucine [extracellular] + Na+ [extracellular] -> asparagine [extracellular] + leucine [cytosol] + Na+ [cytosol] | several | - | SLC7A6 | -
HMR_6382 | asparagine [extracellular] + H+ [cytosol] + Na+ [extracellular] -> asparagine [cytosol] + H+ [extracellular] + Na+ [cytosol] | several | - | SLC38A5 or SLC38A1 or SLC38A2 or SLC38A4 or SLC6A14 | -
HMR_5747 | asparagine [cytosol] + Na+ [extracellular] + proline [extracellular] -> asparagine [extracellular] + Na+ [cytosol] + proline [cytosol] | several | - | SLC7A6 | -
ASNB0AT3tc: Asparagine Transport by B0At3 | asparagine [extracellular] + chloride [extracellular] + Na+ [extracellular] -> asparagine [cytosol] + chloride [cytosol] + Na+ [cytosol] | several | - | CLTRN and SLC6A18 | -
HMR_5778 | asparagine [cytosol] + Na+ [extracellular] + valine [extracellular] -> asparagine [extracellular] + Na+ [cytosol] + valine [cytosol] | several | - | SLC7A6 | -
HMR_5468_REV: (reversible) | asparagine [extracellular] + glycine [cytosol] -> asparagine [cytosol] + glycine [extracellular] | several | - | SLC7A5 | -
HMR_5793 | asparagine [cytosol] + Na+ [extracellular] + threonine [extracellular] -> asparagine [extracellular] + Na+ [cytosol] + threonine [cytosol] | several | - | SLC7A6 or SLC1A5 | -
HMR_5495_REV: (reversible) | asparagine [extracellular] + glutamine [cytosol] -> asparagine [cytosol] + glutamine [extracellular] | several | - | SLC7A5 | -
HMR_5808 | asparagine [cytosol] + homoserine [extracellular] + Na+ [extracellular] -> asparagine [extracellular] + homoserine [cytosol] + Na+ [cytosol] | several | - | SLC7A6 | -
HMR_5507_REV: (reversible) | asparagine [extracellular] + serine [cytosol] -> asparagine [cytosol] + serine [extracellular] | several | - | SLC7A5 | -
HMR_5823 | asparagine [cytosol] + isoleucine [extracellular] + Na+ [extracellular] -> asparagine [extracellular] + isoleucine [cytosol] + Na+ [cytosol] | several | - | SLC7A6 | -
HMR_5518_REV: (reversible) | asparagine [extracellular] + methionine [cytosol] -> asparagine [cytosol] + methionine [extracellular] | several | - | SLC7A5 | -
HMR_5918 | asparagine [cytosol] + lysine [extracellular] -> asparagine [extracellular] + lysine [cytosol] | several | - | SLC7A9 and SLC7A6 and SLC3A1 | -
HMR_5528_REV: (reversible) | asparagine [extracellular] + tryptophan [cytosol] -> asparagine [cytosol] + tryptophan [extracellular] | several | - | SLC7A5 or ABCA1 | -
HMR_5950 | asparagine [cytosol] + ornithine [extracellular] -> asparagine [extracellular] + ornithine [cytosol] | several | - | SLC7A9 and SLC7A6 and SLC3A1 | -
HMR_5537_REV: (reversible) | asparagine [extracellular] + phenylalanine [cytosol] -> asparagine [cytosol] + phenylalanine [extracellular] | several | - | SLC7A5 or ABCA1 | -
HMR_5966 | asparagine [cytosol] + histidine [extracellular] -> asparagine [extracellular] + histidine [cytosol] | several | - | SLC7A9 and SLC7A6 and SLC3A1 | -
HMR_5545_REV: (reversible) | asparagine [extracellular] + tyrosine [cytosol] -> asparagine [cytosol] + tyrosine [extracellular] | several | - | SLC7A5 | -
HMR_5982 | asparagine [cytosol] + citrulline [extracellular] -> asparagine [extracellular] + citrulline [cytosol] | several | - | SLC7A9 and SLC7A6 and SLC3A1 | -
HMR_5552_REV: (reversible) | asparagine [extracellular] + cysteine [cytosol] -> asparagine [cytosol] + cysteine [extracellular] | several | - | SLC7A5 | -
HMR_5482_REV: (reversible) | alanine [extracellular] + asparagine [cytosol] -> alanine [cytosol] + asparagine [extracellular] | several | - | SLC7A5 | -
HMR_5558_REV: (reversible) | asparagine [extracellular] + leucine [cytosol] -> asparagine [cytosol] + leucine [extracellular] | several | - | SLC7A5 | -
HMR_5315 | leucine [extracellular] + Na+ [extracellular] -> leucine [cytosol] + Na+ [cytosol] | several | - | SLC7A2 or SLC6A15 or SLC38A1 or SLC38A2 or SLC38A4 or SLC7A1 or SLC7A3 or SLC3A2 or SLC6A19 or SLC6A14 | -
HMR_5085 | leucine [cytosol] -> leucine [extracellular] | several | - | (SLC7A8 and SLC3A2) or SLC7A2 or SLC7A5 or SLC36A1 or SLC7A1 or SLC43A1 or SLC7A7 or SLC7A3 or SLC43A2 or ENSG00000278550 | -
HMR_5466 | glycine [cytosol] + leucine [extracellular] -> glycine [extracellular] + leucine [cytosol] | several | - | SLC7A5 | -
HMR_5588 | glutamine [cytosol] + glycine [extracellular] + Na+ [extracellular] -> glutamine [extracellular] + glycine [cytosol] + Na+ [cytosol] | several | - | SLC7A6 or SLC7A5 | -
HMR_5625 | glutamine [extracellular] + leucine [cytosol] + Na+ [extracellular] -> glutamine [cytosol] + leucine [extracellular] + Na+ [cytosol] | several | - | SLC7A6 or SLC7A5 | -
HMR_5496 | glutamine [cytosol] + valine [extracellular] -> glutamine [extracellular] + valine [cytosol] | several | - | SLC7A5 | -
HMR_5626 | glutamine [extracellular] + Na+ [extracellular] + proline [cytosol] -> glutamine [cytosol] + Na+ [cytosol] + proline [extracellular] | several | - | SLC7A6 or SLC7A5 | -
HMR_5497 | glutamine [cytosol] + threonine [extracellular] -> glutamine [extracellular] + threonine [cytosol] | several | - | SLC7A5 or SLC7A10 or SLC3A2 | -
HMR_5628 | glutamine [extracellular] + Na+ [extracellular] + valine [cytosol] -> glutamine [cytosol] + Na+ [cytosol] + valine [extracellular] | several | - | SLC7A6 or SLC7A5 | -
HMR_5498 | glutamine [cytosol] + homoserine [extracellular] -> glutamine [extracellular] + homoserine [cytosol] | several | - | SLC7A5 | -
HMR_5629 | glutamine [extracellular] + Na+ [extracellular] + threonine [cytosol] -> glutamine [cytosol] + Na+ [cytosol] + threonine [extracellular] | several | - | SLC7A6 or SLC1A5 | -
HMR_5499 | glutamine [cytosol] + isoleucine [extracellular] -> glutamine [extracellular] + isoleucine [cytosol] | several | - | SLC7A5 | -
HMR_5630 | glutamine [extracellular] + homoserine [cytosol] + Na+ [extracellular] -> glutamine [cytosol] + homoserine [extracellular] + Na+ [cytosol] | several | - | SLC7A6 or SLC7A5 | -
HMR_5634 | glutamine [cytosol] + Na+ [extracellular] + serine [extracellular] -> glutamine [extracellular] + Na+ [cytosol] + serine [cytosol] | several | - | SLC7A6 or SLC1A5 | -
HMR_5631 | glutamine [extracellular] + isoleucine [cytosol] + Na+ [extracellular] -> glutamine [cytosol] + isoleucine [extracellular] + Na+ [cytosol] | several | - | SLC7A6 or SLC7A5 | -
HMR_5649 | glutamine [cytosol] + methionine [extracellular] + Na+ [extracellular] -> glutamine [extracellular] + methionine [cytosol] + Na+ [cytosol] | several | - | SLC7A6 or SLC7A5 | -
HMR_5837 | glutamine [extracellular] + lysine [cytosol] + Na+ [extracellular] -> glutamine [cytosol] + lysine [extracellular] + Na+ [cytosol] | several | - | SLC7A6 | -
HMR_5664 | glutamine [cytosol] + Na+ [extracellular] + tryptophan [extracellular] -> glutamine [extracellular] + Na+ [cytosol] + tryptophan [cytosol] | several | - | SLC7A6 or SLC7A5 | -
HMR_5839 | glutamine [extracellular] + Na+ [extracellular] + ornithine [cytosol] -> glutamine [cytosol] + Na+ [cytosol] + ornithine [extracellular] | several | - | SLC7A6 | -
HMR_5679 | glutamine [cytosol] + Na+ [extracellular] + phenylalanine [extracellular] -> glutamine [extracellular] + Na+ [cytosol] + phenylalanine [cytosol] | several | - | SLC7A6 | -
HMR_5840 | glutamine [extracellular] + histidine [cytosol] + Na+ [extracellular] -> glutamine [cytosol] + histidine [extracellular] + Na+ [cytosol] | several | - | SLC7A6 | -
HMR_5694 | glutamine [cytosol] + Na+ [extracellular] + tyrosine [extracellular] -> glutamine [extracellular] + Na+ [cytosol] + tyrosine [cytosol] | several | - | SLC7A6 | -
HMR_5841 | citrulline [cytosol] + glutamine [extracellular] + Na+ [extracellular] -> citrulline [extracellular] + glutamine [cytosol] + Na+ [cytosol] | several | - | SLC7A6 | -
HMR_5971 | citrulline [extracellular] + glycine [cytosol] -> citrulline [cytosol] + glycine [extracellular] | several | - | SLC7A9 and SLC7A6 and SLC3A1 | -
HMR_4849 | citrulline [cytosol] -> citrulline [extracellular] | several | - | SLC7A2 | -
HMR_5973 | citrulline [extracellular] + glutamine [cytosol] -> citrulline [cytosol] + glutamine [extracellular] | several | - | SLC7A9 and SLC7A6 and SLC3A1 | -
HMR_5581 | citrulline [cytosol] + lysine [extracellular] -> citrulline [extracellular] + lysine [cytosol] | several | - | SLC7A6 or SLC7A5 | -
HMR_5974 | citrulline [extracellular] + serine [cytosol] -> citrulline [cytosol] + serine [extracellular] | several | - | SLC7A9 and SLC7A6 and SLC3A1 | -
HMR_5586 | citrulline [cytosol] + histidine [extracellular] -> citrulline [extracellular] + histidine [cytosol] | several | - | SLC7A6 or SLC7A5 | -
HMR_5975 | citrulline [extracellular] + methionine [cytosol] -> citrulline [cytosol] + methionine [extracellular] | several | - | SLC7A9 and SLC7A6 and SLC3A1 | -
HMR_5831 | citrulline [cytosol] + glycine [extracellular] + Na+ [extracellular] -> citrulline [extracellular] + glycine [cytosol] + Na+ [cytosol] | several | - | SLC7A6 | -
HMR_5976 | citrulline [extracellular] + tryptophan [cytosol] -> citrulline [cytosol] + tryptophan [extracellular] | several | - | SLC7A9 and SLC7A6 and SLC3A1 | -
HMR_5846 | citrulline [cytosol] + Na+ [extracellular] + serine [extracellular] -> citrulline [extracellular] + Na+ [cytosol] + serine [cytosol] | several | - | SLC7A6 | -
HMR_5977 | citrulline [extracellular] + phenylalanine [cytosol] -> citrulline [cytosol] + phenylalanine [extracellular] | several | - | SLC7A9 and SLC7A6 and SLC3A1 | -
HMR_5851 | citrulline [cytosol] + methionine [extracellular] + Na+ [extracellular] -> citrulline [extracellular] + methionine [cytosol] + Na+ [cytosol] | several | - | SLC7A6 | -
HMR_5978 | citrulline [extracellular] + tyrosine [cytosol] -> citrulline [cytosol] + tyrosine [extracellular] | several | - | SLC7A9 and SLC7A6 and SLC3A1 | -
HMR_5856 | citrulline [cytosol] + Na+ [extracellular] + tryptophan [extracellular] -> citrulline [extracellular] + Na+ [cytosol] + tryptophan [cytosol] | several | - | SLC7A6 | -
HMR_5979 | citrulline [extracellular] + cysteine [cytosol] -> citrulline [cytosol] + cysteine [extracellular] | several | - | SLC7A9 and SLC7A6 and SLC3A1 | -
HMR_5861 | citrulline [cytosol] + Na+ [extracellular] + phenylalanine [extracellular] -> citrulline [extracellular] + Na+ [cytosol] + phenylalanine [cytosol] | several | - | SLC7A6 | -
HMR_5980 | citrulline [extracellular] + leucine [cytosol] -> citrulline [cytosol] + leucine [extracellular] | several | - | SLC7A9 and SLC7A6 and SLC3A1 | -
HMR_5866 | citrulline [cytosol] + Na+ [extracellular] + tyrosine [extracellular] -> citrulline [extracellular] + Na+ [cytosol] + tyrosine [cytosol] | several | - | SLC7A6 | -
HMR_5981 | citrulline [extracellular] + proline [cytosol] -> citrulline [cytosol] + proline [extracellular] | several | - | SLC7A9 and SLC7A6 and SLC3A1 | -
HMR_5871 | citrulline [cytosol] + cysteine [extracellular] + Na+ [extracellular] -> citrulline [extracellular] + cysteine [cytosol] + Na+ [cytosol] | several | - | SLC7A6 | -
HMR_5983 | citrulline [extracellular] + valine [cytosol] -> citrulline [cytosol] + valine [extracellular] | several | - | SLC7A9 and SLC7A6 and SLC3A1 | -
HMR_5876 | citrulline [cytosol] + leucine [extracellular] + Na+ [extracellular] -> citrulline [extracellular] + leucine [cytosol] + Na+ [cytosol] | several | - | SLC7A6 | -
HMR_5984 | citrulline [extracellular] + threonine [cytosol] -> citrulline [cytosol] + threonine [extracellular] | several | - | SLC7A9 and SLC7A6 and SLC3A1 | -
HMR_5881 | citrulline [cytosol] + Na+ [extracellular] + proline [extracellular] -> citrulline [extracellular] + Na+ [cytosol] + proline [cytosol] | several | - | SLC7A6 | -
HMR_5985 | citrulline [extracellular] + homoserine [cytosol] -> citrulline [cytosol] + homoserine [extracellular] | several | - | SLC7A9 and SLC7A6 and SLC3A1 | -
HMR_5891 | citrulline [cytosol] + Na+ [extracellular] + valine [extracellular] -> citrulline [extracellular] + Na+ [cytosol] + valine [cytosol] | several | - | SLC7A6 | -
HMR_5986 | citrulline [extracellular] + isoleucine [cytosol] -> citrulline [cytosol] + isoleucine [extracellular] | several | - | SLC7A9 and SLC7A6 and SLC3A1 | -
HMR_5896 | citrulline [cytosol] + Na+ [extracellular] + threonine [extracellular] -> citrulline [extracellular] + Na+ [cytosol] + threonine [cytosol] | several | - | SLC7A6 | -
HMR_4849_REV: (reversible) | citrulline [extracellular] -> citrulline [cytosol] | several | - | SLC7A2 | -
HMR_5901 | citrulline [cytosol] + homoserine [extracellular] + Na+ [extracellular] -> citrulline [extracellular] + homoserine [cytosol] + Na+ [cytosol] | several | - | SLC7A6 | -
HMR_5581_REV: (reversible) | citrulline [extracellular] + lysine [cytosol] -> citrulline [cytosol] + lysine [extracellular] | several | - | SLC7A6 or SLC7A5 | -
HMR_5906 | citrulline [cytosol] + isoleucine [extracellular] + Na+ [extracellular] -> citrulline [extracellular] + isoleucine [cytosol] + Na+ [cytosol] | several | - | SLC7A6 | -
HMR_5586_REV: (reversible) | citrulline [extracellular] + histidine [cytosol] -> citrulline [cytosol] + histidine [extracellular] | several | - | SLC7A6 or SLC7A5 | -
HMR_6318 | citrulline [cytosol] + H+ [cytosol] + ornithine [mitochondria] -> citrulline [mitochondria] + H+ [mitochondria] + ornithine [cytosol] | several | - | SLC25A15 or SLC25A2 | -
HMR_6317 | citrulline [mitochondria] + ornithine [cytosol] + H+ [inner mitochondria] -> citrulline [cytosol] + H+ [mitochondria] + ornithine [mitochondria] | several | - | SLC25A15 or SLC25A2 | -
r0946: Amino Acid-Polyamine-Organocation (Apc) Tcdb:2.A.3.8.15 | citrulline [cytosol] + ornithine [extracellular] -> citrulline [extracellular] + ornithine [cytosol] | several | - | SLC7A9 | -
r0946_REV: Amino Acid-Polyamine-Organocation (Apc) Tcdb:2.A.3.8.15 (reversible) | citrulline [extracellular] + ornithine [cytosol] -> citrulline [cytosol] + ornithine [extracellular] | several | - | SLC7A9 | -
CITRtm_REV: Citrulline Mitochondrial Transport via Proton Antiport (reversible) | citrulline [cytosol] -> citrulline [mitochondria] | several | 3.2.1.14 | SLC25A15 or SLC25A2 | -
HMR_6327 | citrulline [mitochondria] + H+ [inner mitochondria] -> citrulline [cytosol] + H+ [mitochondria] | several | - | SLC25A15 or SLC25A2 | -
CITRtm: Citrulline Mitochondrial Transport via Proton Antiport | citrulline [mitochondria] -> citrulline [cytosol] | several | 3.2.1.14 | SLC25A15 or SLC25A2 | -